Plant polysaccharide degradation in Escherichia coli 88 1467
Subsystem of AGORA2 Escherichia coli 88 1467, a genome-scale metabolic model of Escherichia coli 88 1467, version 2.01. It holds 6 reactions and 5 genes.

reaction | equation | compartment | EC | gene rule | PMID
UDP-apiose:apigenin 7-O-beta-D-glucoside 2-O-beta-D-apiofuranosyltransferase | Apigenin 7-O-beta-D-glucoside + UDP-apiose <-> Apigenin 7-O-[beta-D-apiosyl-(1->2)-beta-D-glucoside] + H+ + UDP | cytosol | - | BD99_RS21760 | -
ATP:L-arabinose 1-phosphotransferase | L-arabinose + ATP <-> ADP + beta-L-Arabinose 1-phosphate | cytosol | - | WP_000144081.1 or BD99_RS02365 | -
a-galactosidase (melibiose) | H2O + Melibiose -> D-Galactose + D-glucose | cytosol | 3.2.1.22 | BD99_RS01200 | -
a-galactosidase (stachyose) | H2O + Stachyose <-> D-Galactose + Raffinose | cytosol | 3.2.1.22 | BD99_RS01200 | -
Raffinose galactohydrolase | H2O + Raffinose -> D-Galactose + Sucrose | cytosol | 3.2.1.22 | BD99_RS01200 | -
Vicianin hydrolase | Benzaldehyde cyanohydrin + Vicianose <-> H2O + (R)-Vicianin | cytosol | - | BD99_RS03385 | -